Pathway: Selenocompound metabolism - Methanothermobacter sp. MT-2
KEGG pathway metz00450
Organism: Methanothermobacter sp. MT-2 (Prokaryotes > Archaea > Methanobacteriota > Methanothermobacter)
Projected from a reference pathway through KEGG orthologs, so not all of it need apply to this organism.
Class: Metabolism > Metabolism of other amino acids

[Reactions]
  L-Selenocysteine => L-Alanine + Hydrogen selenide. L-Selenocysteine + Reduced acceptor <=> Hydrogen selenide + L-Alanine + Acceptor (R03599, EC 4.4.1.16). Catalysed by cysteine desulfurase / selenocysteine lyase: METMT2_0054.
  L-Seryl-tRNA(Sec) + Selenophosphoric acid => L-Selenocysteinyl-tRNA(Sec). L-Seryl-tRNA(Sec) + Selenophosphoric acid <=> L-Selenocysteinyl-tRNA(Sec) + Orthophosphate (R08219, EC 2.9.1.1). Catalysed by L-seryl-tRNA(Ser) seleniumtransferase: METMT2_0245.
  Selenohomocysteine => L-Selenomethionine. Selenohomocysteine + 5-Methyltetrahydropteroyltri-L-glutamate <=> L-Selenomethionine + Tetrahydropteroyltri-L-glutamate (R09365, EC 2.1.1.14). Catalysed by 5-methyltetrahydropteroyltriglutamate--homocysteine methyltransferase: METMT2_0404.
  L-Selenomethionine => Selenomethionyl-tRNA(Met). ATP + L-Selenomethionine + tRNA(Met) <=> AMP + Diphosphate + Selenomethionyl-tRNA(Met) (R04773, EC 6.1.1.10). Catalysed by methionyl-tRNA synthetase: METMT2_0460.
  Selenite => Hydrogen selenide. Hydrogen selenide + 3 NADP+ + 3 H2O <=> Selenite + 3 NADPH + 5 H+ (R03596, EC 1.8.1.9). Catalysed by thioredoxin reductase (NADPH): METMT2_0810.
  Methylselenic acid => Methaneselenol. 2 NADPH + 2 H+ + Methylselenic acid <=> 2 NADP+ + 2 H2O + Methaneselenol (R09372, EC 1.8.1.9). Catalysed by thioredoxin reductase (NADPH): METMT2_0810.
